Glyoxylate Metabolism in Escherichia coli (genome 562.61487)
Subsystem of BiGGr 562_61487, a genome-scale metabolic model of Escherichia coli (genome 562.61487). It holds 5 reactions and 4 genes.
The model file names no subsystems; reactions are grouped by the subsystem or pathway that their identifiers have in BiGG, VMH, KEGG or MetaCyc, so a group may be only a fragment of its pathway.

reaction | equation | compartment | EC | gene rule | PMID
glycerate kinase | ATP(4-) + D-glycerate → 3-phosphonato-D-glycerate(3-) + ADP(3-) + hydron | cytosol | 2.7.1.31 | FPCKPFFP_04181 | -
glyoxalate carboligase | 2 glyoxylate + hydron → 2-hydroxy-3-oxopropanoate + CO2 | cytosol | 4.1.1.47 | FPCKPFFP_04175 | -
Glycolate dehydrogenase (NAD) | glyoxylate + hydron + NADH(2-) → glycolate + NAD(1-) | cytosol | 1.1.1.26, 1.1.1.29, 1.1.1.79 | FPCKPFFP_02551 or FPCKPFFP_04787 | -
Glycolate dehydrogenase (NADP) | glyoxylate + hydron + NADPH(4-) → glycolate + NADP(3-) | cytosol | 1.1.1.79 | FPCKPFFP_04787 or FPCKPFFP_02551 | -
Dehydroglycine Hydratase | dehydroglycinate + H2O + hydron → glyoxylate + ammonium | cytosol | - | none (spontaneous) | -